Pathway: Microbial metabolism in diverse environments - Arthrobacter polaris (part 2 of 2)
KEGG pathway apoa01120
Organism: Arthrobacter polaris (Prokaryotes > Bacteria > Actinomycetota > Arthrobacter)
Derived from the reference map by orthology, which does not show that the pathway is active here.
Only part of this genome's gene assignments is listed here.

Further reactions
* Glycolate <=> Glyoxylate. Glycolate + Acceptor <=> Glyoxylate + Reduced acceptor (R00476, EC 1.1.99.14). Catalysed by glycolate dehydrogenase FAD-linked subunit: J0916_16915.
* Glycolate <=> Glyoxylate. Glycolate + NAD+ <=> Glyoxylate + NADH + H+ (R00717, EC 1.1.1.26). Catalysed by glyoxylate reductase: J0916_13530.
* Succinate <=> Succinyl-CoA. Succinyl-CoA + Acetate <=> Acetyl-CoA + Succinate (R10343, EC 2.8.3.18). Catalysed by succinyl-CoA:acetate CoA-transferase: J0916_01755.
* (S)-Malate <=> Glyoxylate. (S)-Malate + CoA <=> Acetyl-CoA + H2O + Glyoxylate (R00472, EC 2.3.3.9). Catalysed by malate synthase: aceB (J0916_00960), J0916_16190.
* Pyruvate <=> Phosphoenolpyruvate. ATP + Pyruvate <=> ADP + Phosphoenolpyruvate (R00200, EC 2.7.1.40). Catalysed by pyruvate kinase: pyk (J0916_05180).
* Pyruvate <=> Acetyl-CoA. Pyruvate + CoA + NAD+ <=> Acetyl-CoA + CO2 + NADH + H+ (R00209, EC 1.2.1.104). Catalysed by pyruvate dehydrogenase E1 component subunit alpha: pdhA (J0916_12835); pyruvate dehydrogenase E1 component subunit beta: J0916_12830; pyruvate dehydrogenase E1 component: aceE (J0916_00975), aceE (J0916_08530); dihydrolipoyl dehydrogenase: lpdA (J0916_04745); pyruvate dehydrogenase E2 component (dihydrolipoyllysine-residue acetyltransferase): sucB (J0916_00915), J0916_12820.
* Pyruvate + Succinate semialdehyde <=> 2,4-Dihydroxyhept-2-enedioate. Succinate semialdehyde + Pyruvate <=> 2,4-Dihydroxyhept-2-enedioate (R01647, EC 4.1.2.52). Catalysed by 4-hydroxy-2-oxoheptanedioate aldolase: J0916_16240.
* Succinate semialdehyde <=> Succinate. Succinate semialdehyde + NAD+ + H2O <=> Succinate + NADH + H+ (R00713, EC 1.2.1.16). Catalysed by succinate-semialdehyde dehydrogenase / glutarate-semialdehyde dehydrogenase: J0916_02360, J0916_16235.
* Succinate semialdehyde <=> Succinate. Succinate semialdehyde + NADP+ + H2O <=> Succinate + NADPH + H+ (R00714, EC 1.2.1.16, 1.2.1.79). Catalysed by succinate-semialdehyde dehydrogenase / glutarate-semialdehyde dehydrogenase: J0916_02360, J0916_16235.
* (S)-3-Hydroxybutanoyl-CoA <=> Acetoacetyl-CoA. (S)-3-Hydroxybutanoyl-CoA + NADP+ <=> Acetoacetyl-CoA + NADPH + H+ (R01976, EC 1.1.1.157). Catalysed by 3-hydroxybutyryl-CoA dehydrogenase: J0916_13135.
* Oxaloacetate <=> Phosphoenolpyruvate. GTP + Oxaloacetate <=> GDP + Phosphoenolpyruvate + CO2 (R00431, EC 4.1.1.32). Catalysed by phosphoenolpyruvate carboxykinase (GTP): J0916_16535.
* Oxaloacetate <=> Phosphoenolpyruvate. ITP + Oxaloacetate <=> IDP + Phosphoenolpyruvate + CO2 (R00726, EC 4.1.1.32). Catalysed by phosphoenolpyruvate carboxykinase (GTP): J0916_16535.
* L-Glutamate <=> L-Glutamine. 2 L-Glutamate + NADP+ <=> L-Glutamine + 2-Oxoglutarate + NADPH + H+ (R00114, EC 1.4.1.13). Catalysed by glutamate synthase (NADPH) large chain: gltB; glutamate synthase (NADPH) small chain: J0916_05175.
* L-Glutamate <=> 2-Oxoglutarate. L-Glutamate + NAD+ + H2O <=> 2-Oxoglutarate + Ammonia + NADH + H+ (R00243, EC 1.4.1.2, 1.4.1.3). Catalysed by glutamate dehydrogenase (NAD(P)+): J0916_00785, J0916_02810, J0916_02850; glutamate dehydrogenase: J0916_10185.
* 2-Oxoglutarate <=> Succinyl-CoA. 2-Oxoglutarate + CoA + NAD+ <=> Succinyl-CoA + CO2 + NADH + H+ (R08549, EC 1.2.1.105). Catalysed by dihydrolipoyl dehydrogenase: lpdA; multifunctional 2-oxoglutarate metabolism enzyme: J0916_09875.
* L-Glutamate <=> 4-Aminobutanoate. L-Glutamate <=> 4-Aminobutanoate + CO2 (R00261, EC 4.1.1.15). Catalysed by glutamate decarboxylase: J0916_08340.
* 4-Aminobutanoate <=> Succinate semialdehyde. 4-Aminobutanoate + 2-Oxoglutarate <=> Succinate semialdehyde + L-Glutamate (R01648, EC 2.6.1.19). Catalysed by 4-aminobutyrate aminotransferase / (S)-3-amino-2-methylpropionate transaminase / 5-aminovalerate transaminase: J0916_08295, gabT.
* L-Glutamate <=> L-Glutamyl-tRNA(Glu). tRNA(Glu) + L-Glutamate + ATP <=> L-Glutamyl-tRNA(Glu) + Diphosphate + AMP (R05578, EC 6.1.1.17). Catalysed by glutamyl-tRNA synthetase: J0916_09115.
* (S)-4-Amino-5-oxopentanoate <=> 5-Aminolevulinate. 5-Aminolevulinate <=> (S)-4-Amino-5-oxopentanoate (R02272, EC 5.4.3.8). Catalysed by glutamate-1-semialdehyde 2,1-aminomutase: J0916_10855.
* 5-Aminolevulinate <=> Porphobilinogen. 2 5-Aminolevulinate <=> Porphobilinogen + 2 H2O (R00036, EC 4.2.1.24). Catalysed by porphobilinogen synthase: hemB (J0916_10860).
* Porphobilinogen <=> Hydroxymethylbilane. 4 Porphobilinogen + H2O <=> Hydroxymethylbilane + 4 Ammonia (R00084, EC 2.5.1.61). Catalysed by hydroxymethylbilane synthase: hemC (J0916_10865).
* Uroporphyrinogen III <=> Precorrin 2. 2 S-Adenosyl-L-methionine + Uroporphyrinogen III <=> 2 S-Adenosyl-L-homocysteine + Precorrin 2 (R03194, EC 2.1.1.107). Catalysed by uroporphyrin-III C-methyltransferase / precorrin-2 dehydrogenase / sirohydrochlorin ferrochelatase: cobA (J0916_12755).
* Precorrin 2 <=> Sirohydrochlorin. Precorrin 2 + NAD+ <=> Sirohydrochlorin + NADH + H+ (R03947, EC 1.3.1.76). Catalysed by uroporphyrin-III C-methyltransferase / precorrin-2 dehydrogenase / sirohydrochlorin ferrochelatase: cobA.
* Isocitrate <=> Glyoxylate. Isocitrate <=> Succinate + Glyoxylate (R00479, EC 4.1.3.1). Catalysed by isocitrate/methylisocitrate lyase: aceA.
* 3-Phospho-D-glycerate <=> 3-Phosphonooxypyruvate. 3-Phospho-D-glycerate + NAD+ <=> 3-Phosphonooxypyruvate + NADH + H+ (R01513, EC 1.1.1.95). Catalysed by D-3-phosphoglycerate dehydrogenase / 2-oxoglutarate reductase: J0916_09245.
* D-Fructose 6-phosphate <=> D-Erythrose 4-phosphate. D-Fructose 6-phosphate + Orthophosphate <=> Acetyl phosphate + D-Erythrose 4-phosphate + H2O (R00761, EC 4.1.2.22). Catalysed by xylulose-5-phosphate/fructose-6-phosphate phosphoketolase: J0916_05935, J0916_06110.
* D-Fructose 6-phosphate <=> D-Fructose 1,6-bisphosphate. Diphosphate + D-Fructose 6-phosphate <=> Orthophosphate + D-Fructose 1,6-bisphosphate (R00764, EC 2.7.1.90). Catalysed by ATP-dependent phosphofructokinase / diphosphate-dependent phosphofructokinase: J0916_12365.
* D-Ribose 5-phosphate <=> 5-Phospho-alpha-D-ribose 1-diphosphate. ATP + D-Ribose 5-phosphate <=> AMP + 5-Phospho-alpha-D-ribose 1-diphosphate (R01049, EC 2.7.6.1). Catalysed by ribose-phosphate pyrophosphokinase: J0916_02420.
* L-Serine <=> O-Acetyl-L-serine. L-Serine + Acetyl-CoA <=> O-Acetyl-L-serine + CoA (R00586, EC 2.3.1.30). Catalysed by serine O-acetyltransferase: cysE (J0916_08485).
* Hydrogen sulfide + O-Acetyl-L-serine <=> Acetate + L-Cysteine. O-Acetyl-L-serine + Hydrogen sulfide <=> L-Cysteine + Acetate (R00897, EC 2.5.1.47). Catalysed by cysteine synthase: cysK (J0916_08480), J0916_09775.
* L-Serine <=> 5,10-Methylenetetrahydromethanopterin. L-Serine + 5,6,7,8-Tetrahydromethanopterin <=> 5,10-Methylenetetrahydromethanopterin + Glycine + H2O (R09099, EC 2.1.2.1). Catalysed by glycine hydroxymethyltransferase: J0916_01920.
* 2-Phospho-D-glycerate <=> 3-Phospho-D-glycerate (R01518, EC 5.4.2.11). Catalysed by 2,3-bisphosphoglycerate-dependent phosphoglycerate mutase: J0916_16805.
* alpha-D-Glucose 6-phosphate <=> beta-D-Fructose 6-phosphate (R02740, EC 5.3.1.9). Catalysed by glucose-6-phosphate isomerase: pgi, J0916_06925.
* Phenol <=> Catechol. Phenol + Oxygen + NADPH + H+ <=> Catechol + NADP+ + H2O (R00815, EC 1.14.13.7). Catalysed by phenol 2-monooxygenase (NADPH): J0916_16225.
* Formaldehyde <=> Formate. Formaldehyde + NAD+ + H2O <=> Formate + NADH + H+ (R00604, EC 1.2.1.46). Catalysed by glutathione-independent formaldehyde dehydrogenase: fdhA (J0916_14540).
* 3-Cresol <=> 2,3-Dihydroxytoluene. 3-Cresol + Oxygen + NADPH + H+ <=> 2,3-Dihydroxytoluene + NADP+ + H2O (R03566, EC 1.14.13.7). Catalysed by phenol 2-monooxygenase (NADPH): J0916_16225.
* D-Gluconic acid <=> 6-Phospho-D-gluconate. ATP + D-Gluconic acid <=> ADP + 6-Phospho-D-gluconate (R01737, EC 2.7.1.12). Catalysed by gluconokinase: J0916_09830.
* L-Aspartate 4-semialdehyde <=> (2S,4S)-4-Hydroxy-2,3,4,5-tetrahydrodipicolinate. L-Aspartate 4-semialdehyde + Pyruvate <=> (2S,4S)-4-Hydroxy-2,3,4,5-tetrahydrodipicolinate + H2O (R10147, EC 4.3.3.7). Catalysed by 4-hydroxy-tetrahydrodipicolinate synthase: dapA (J0916_03765), J0916_16500.
* 2-Oxohept-3-enedioate <=> 2,4-Dihydroxyhept-2-enedioate. 2-Oxohept-3-enedioate + H2O <=> 2,4-Dihydroxyhept-2-enedioate (R04132, EC 4.2.1.-). Catalysed by 2-oxo-hept-3-ene-1,7-dioate hydratase: hpaH (J0916_16245).
* 3-Oxopimeloyl-CoA <=> Glutaryl-CoA. 3-Oxopimeloyl-CoA + CoA <=> Glutaryl-CoA + Acetyl-CoA (R05586, EC 2.3.1.16). Catalysed by acetyl-CoA acyltransferase: J0916_04940, J0916_10405.
* Xanthine <=> Urate. Xanthine + NAD+ + H2O <=> Urate + NADH + H+ (R02103, EC 1.17.1.4). Catalysed by xanthine dehydrogenase small subunit: J0916_13625; xanthine dehydrogenase large subunit: xdhB (J0916_13620).
* Urate <=> 5-Hydroxyisourate. Urate + Oxygen + H2O <=> 5-Hydroxyisourate + Hydrogen peroxide (R02106, EC 1.7.3.3). Catalysed by urate oxidase: pucL (J0916_01035).
* 5-Hydroxyisourate <=> 5-Hydroxy-2-oxo-4-ureido-2,5-dihydro-1H-imidazole-5-carboxylate. 5-Hydroxyisourate + H2O <=> 5-Hydroxy-2-oxo-4-ureido-2,5-dihydro-1H-imidazole-5-carboxylate (R06601, EC 3.5.2.17). Catalysed by 5-hydroxyisourate hydrolase: uraH (J0916_01040).
* 5-Hydroxy-2-oxo-4-ureido-2,5-dihydro-1H-imidazole-5-carboxylate <=> (S)-Allantoin. 5-Hydroxy-2-oxo-4-ureido-2,5-dihydro-1H-imidazole-5-carboxylate <=> (S)-Allantoin + CO2 (R06604, EC 4.1.1.97). Catalysed by 2-oxo-4-hydroxy-4-carboxy-5-ureidoimidazoline decarboxylase: uraD (J0916_01045).
* (S)-Allantoin <=> Allantoate. (S)-Allantoin + H2O <=> Allantoate (R02425, EC 3.5.2.5). Catalysed by allantoinase: allB (J0916_00920).
* Urea <=> HCO3- + Ammonia. Urea + 2 H2O <=> HCO3- + 2 Ammonia (R13420, EC 3.5.1.5). Catalysed by urease subunit alpha: ureC (J0916_08080); urease subunit beta: J0916_08085; urease subunit gamma: J0916_08090.
* Ammonia <=> L-Glutamine. ATP + L-Glutamate + Ammonia <=> ADP + Orthophosphate + L-Glutamine (R00253, EC 6.3.1.2). Catalysed by glutamine synthetase: J0916_04660, glnA (J0916_04695).
* (S)-Ureidoglycine <=> (S)-Ureidoglycolate. (S)-Ureidoglycine + H2O <=> (S)-Ureidoglycolate + Ammonia (R05554, EC 3.5.3.26). Catalysed by (S)-ureidoglycine aminohydrolase: J0916_00950.
* (S)-Allantoin <=> (R)(-)-Allantoin (R03925, EC 5.1.99.3). Catalysed by allantoin racemase: J0916_08025.
* 1,3,7-Trimethyluric acid <=> 3,6,8-Trimethylallantoin. 1,3,7-Trimethyluric acid + Oxygen + 2 H2O <=> 3,6,8-Trimethylallantoin + CO2 + Hydrogen peroxide (R07981, EC 1.7.3.3). Catalysed by urate oxidase: pucL.
* O-Succinyl-L-homoserine + Hydrogen sulfide <=> L-Homocysteine + Succinate (R01288, EC 2.5.1.48). Catalysed by cystathionine gamma-synthase: J0916_12580, J0916_16785.
* Thiosulfate <=> Sulfite. Thiosulfate + Cyanide ion <=> Sulfite + Thiocyanate (R01931, EC 2.8.1.1). Catalysed by thiosulfate/3-mercaptopyruvate sulfurtransferase: J0916_04995, J0916_09770.
* D-Glucose 1-phosphate <=> UDP-glucose. UTP + D-Glucose 1-phosphate <=> Diphosphate + UDP-glucose (R00289, EC 2.7.7.9). Catalysed by UTP--glucose-1-phosphate uridylyltransferase: galU (J0916_02560), galU (J0916_11790).
* O-Phospho-L-serine <=> L-Serine. O-Phospho-L-serine + H2O <=> L-Serine + Orthophosphate (R00582, EC 3.1.3.3). Catalysed by phosphoserine phosphatase: serB (J0916_06795).
* D-Fructose 1-phosphate <=> Glycerone phosphate. D-Fructose 1-phosphate <=> Glycerone phosphate + D-Glyceraldehyde (R02568, EC 4.1.2.13). Catalysed by fructose-bisphosphate aldolase, class II: fbaA.
* beta-D-Glucose <=> beta-D-Glucose 6-phosphate. ATP + beta-D-Glucose <=> ADP + beta-D-Glucose 6-phosphate (R01600, EC 2.7.1.2). Catalysed by glucokinase: J0916_00705, J0916_03070, J0916_04475, J0916_16495.
* beta-D-Glucose <=> beta-D-Glucose 6-phosphate. Polyphosphate + beta-D-Glucose <=> Polyphosphate + beta-D-Glucose 6-phosphate (R02187, EC 2.7.1.63). Catalysed by polyphosphate glucokinase: J0916_04640.
* alpha-D-Glucose <=> alpha-D-Glucose 6-phosphate. ATP + alpha-D-Glucose <=> ADP + alpha-D-Glucose 6-phosphate (R01786, EC 2.7.1.2). Catalysed by glucokinase: J0916_00705, J0916_03070, J0916_04475, J0916_16495.
* alpha-D-Glucose <=> alpha-D-Glucose 6-phosphate. Polyphosphate + alpha-D-Glucose <=> Polyphosphate + alpha-D-Glucose 6-phosphate (R02189, EC 2.7.1.63). Catalysed by polyphosphate glucokinase: J0916_04640.
* D-Glucose 1-phosphate <=> alpha-D-Glucose 6-phosphate (R00959, EC 5.4.2.2). Catalysed by phosphoglucomutase: J0916_14285.
* 4-Methoxybenzoate <=> 4-Hydroxybenzoate. 4-Methoxybenzoate + Reduced acceptor + Oxygen <=> 4-Hydroxybenzoate + Formaldehyde + Acceptor + H2O (R01306, EC 1.14.99.15). Catalysed by 4-methoxybenzoate monooxygenase (O-demethylating): J0916_03275.
* Pyridoxine <=> Pyridoxal. Pyridoxine + NADP+ <=> Pyridoxal + NADPH + H+ (R01708, EC 1.1.1.65). Catalysed by pyridoxine 4-dehydrogenase: J0916_00615.
* Pyridoxamine <=> Pyridoxal. Pyridoxamine + H2O + Oxygen <=> Pyridoxal + Ammonia + Hydrogen peroxide (R01710, EC 1.4.3.5). Catalysed by pyridoxamine 5'-phosphate oxidase: J0916_11920.
* Pyridoxine <=> Pyridoxal. Pyridoxine + Oxygen <=> Pyridoxal + Hydrogen peroxide (R01711, EC 1.4.3.5). Catalysed by pyridoxamine 5'-phosphate oxidase: J0916_11920.
* L-Homoserine <=> O-Phospho-L-homoserine. ATP + L-Homoserine <=> ADP + O-Phospho-L-homoserine (R01771, EC 2.7.1.39). Catalysed by homoserine kinase: J0916_09670.
* O-Phospho-L-homoserine <=> L-Threonine. O-Phospho-L-homoserine + H2O <=> L-Threonine + Orthophosphate (R01466, EC 4.2.3.1). Catalysed by threonine synthase: J0916_09675.
* L-Threonine <=> Glycine. L-Threonine <=> Glycine + Acetaldehyde (R00751, EC 4.1.2.48). Catalysed by threonine aldolase: J0916_04955.
* L-Homoserine <=> O-Succinyl-L-homoserine. Succinyl-CoA + L-Homoserine <=> CoA + O-Succinyl-L-homoserine (R01777, EC 2.3.1.46). Catalysed by homoserine O-acetyltransferase/O-succinyltransferase: J0916_03210.
* N-Succinyl-LL-2,6-diaminoheptanedioate <=> LL-2,6-Diaminoheptanedioate. N-Succinyl-LL-2,6-diaminoheptanedioate + H2O <=> Succinate + LL-2,6-Diaminoheptanedioate (R02734, EC 3.5.1.18). Catalysed by succinyl-diaminopimelate desuccinylase: J0916_11185.
* LL-2,6-Diaminoheptanedioate <=> meso-2,6-Diaminoheptanedioate (R02735, EC 5.1.1.7). Catalysed by diaminopimelate epimerase: J0916_03830.
* meso-2,6-Diaminoheptanedioate <=> L-Lysine. meso-2,6-Diaminoheptanedioate <=> L-Lysine + CO2 (R00451, EC 4.1.1.20). Catalysed by diaminopimelate decarboxylase: J0916_05545, lysA (J0916_09685).
* D-Fructose <=> D-Fructose 1-phosphate. Protein N(pi)-phospho-L-histidine + D-Fructose <=> Protein histidine + D-Fructose 1-phosphate (R03232, EC 2.7.1.202). Catalysed by fructose PTS system EIIA component: J0916_11830; fructose PTS system EIIBC or EIIC component: J0916_14015.
* D-Allose 6-phosphate <=> D-Allulose 6-phosphate (R09030, EC 5.3.1.6). Catalysed by ribose 5-phosphate isomerase B: J0916_08190.
* 7-Methyl-3-oxo-6-octenoyl-CoA <=> 5-Methylhex-4-enoyl-CoA + Acetyl-CoA. 7-Methyl-3-oxo-6-octenoyl-CoA + CoA <=> 5-Methylhex-4-enoyl-CoA + Acetyl-CoA (R08091, EC 2.3.1.16). Catalysed by acetyl-CoA acyltransferase: J0916_04940, J0916_10405.
* 5-Methyl-3-oxo-4-hexenoyl-CoA <=> 3-Methylcrotonyl-CoA. 5-Methyl-3-oxo-4-hexenoyl-CoA + CoA <=> 3-Methylcrotonyl-CoA + Acetyl-CoA (R08095, EC 2.3.1.16). Catalysed by acetyl-CoA acyltransferase: J0916_04940, J0916_10405.
* O-Phospho-L-serine <=> 3-Phosphonooxypyruvate. O-Phospho-L-serine + 2-Oxoglutarate <=> 3-Phosphonooxypyruvate + L-Glutamate (R04173, EC 2.6.1.52). Catalysed by phosphoserine aminotransferase: J0916_01290.
* 2,3,4,5-Tetrahydrodipicolinate <=> (2S,4S)-4-Hydroxy-2,3,4,5-tetrahydrodipicolinate. 2,3,4,5-Tetrahydrodipicolinate + NAD+ + H2O <=> (2S,4S)-4-Hydroxy-2,3,4,5-tetrahydrodipicolinate + NADH + H+ (R04198, EC 1.17.1.8). Catalysed by 4-hydroxy-tetrahydrodipicolinate reductase: J0916_03750.
* 2,3,4,5-Tetrahydrodipicolinate <=> (2S,4S)-4-Hydroxy-2,3,4,5-tetrahydrodipicolinate. 2,3,4,5-Tetrahydrodipicolinate + NADP+ + H2O <=> (2S,4S)-4-Hydroxy-2,3,4,5-tetrahydrodipicolinate + NADPH + H+ (R04199, EC 1.17.1.8). Catalysed by 4-hydroxy-tetrahydrodipicolinate reductase: J0916_03750.
* 2,3,4,5-Tetrahydrodipicolinate <=> N-Succinyl-2-L-amino-6-oxoheptanedioate. Succinyl-CoA + 2,3,4,5-Tetrahydrodipicolinate + H2O <=> CoA + N-Succinyl-2-L-amino-6-oxoheptanedioate (R04365, EC 2.3.1.117). Catalysed by 2,3,4,5-tetrahydropyridine-2,6-dicarboxylate N-succinyltransferase: dapD (J0916_11210).
* N-Succinyl-LL-2,6-diaminoheptanedioate <=> N-Succinyl-2-L-amino-6-oxoheptanedioate. N-Succinyl-LL-2,6-diaminoheptanedioate + 2-Oxoglutarate <=> N-Succinyl-2-L-amino-6-oxoheptanedioate + L-Glutamate (R04475, EC 2.6.1.17). Catalysed by acetylornithine/N-succinyldiaminopimelate aminotransferase: J0916_04130; N-succinyldiaminopimelate aminotransferase: J0916_08755.
* Chloroacetaldehyde <=> Chloroacetic acid. Chloroacetaldehyde + NAD+ + H2O <=> Chloroacetic acid + NADH + H+ (R05286, EC 1.2.1.3). Catalysed by aldehyde dehydrogenase (NAD+): J0916_01090, J0916_07875, J0916_16665.
* trans-3-Chloroallyl aldehyde <=> trans-3-Chloroacrylic acid. trans-3-Chloroallyl aldehyde + H2O <=> trans-3-Chloroacrylic acid + 2 H+ (R05237, EC 1.2.1.3). Catalysed by aldehyde dehydrogenase (NAD+): J0916_01090, J0916_07875, J0916_16665.
* cis-3-Chloroallyl aldehyde <=> cis-3-Chloroacrylic acid. cis-3-Chloroallyl aldehyde + H2O <=> cis-3-Chloroacrylic acid + 2 H+ (R05238, EC 1.2.1.3). Catalysed by aldehyde dehydrogenase (NAD+): J0916_01090, J0916_07875, J0916_16665.
* Benzoylacetyl-CoA <=> Benzoyl-CoA. Benzoylacetyl-CoA + CoA <=> Benzoyl-CoA + Acetyl-CoA (R05506, EC 2.3.1.16). Catalysed by acetyl-CoA acyltransferase: J0916_04940, J0916_10405.
* Phenylpropanoate <=> cis-3-(Carboxy-ethyl)-3,5-cyclo-hexadiene-1,2-diol. Phenylpropanoate + Oxygen + NADH + H+ <=> cis-3-(Carboxy-ethyl)-3,5-cyclo-hexadiene-1,2-diol + NAD+ (R06782, EC 1.14.12.19). Catalysed by 3-phenylpropionate/trans-cinnamate dioxygenase ferredoxin reductase component: J0916_06055, J0916_10310.
* D-Mannonate <=> 2-Dehydro-3-deoxy-D-gluconate. D-Mannonate <=> 2-Dehydro-3-deoxy-D-gluconate + H2O (R05606, EC 4.2.1.8). Catalysed by mannonate dehydratase: J0916_09865.
* Trimethylamine N-oxide <=> Trimethylamine. Trimethylamine + NADPH + H+ + Oxygen <=> Trimethylamine N-oxide + NADP+ + H2O (R05623, EC 1.14.13.148). Catalysed by trimethylamine monooxygenase: J0916_16120.
* L-Fucose <=> L-Fucono-1,5-lactone. L-Fucose + NAD+ <=> L-Fucono-1,5-lactone + NADH + H+ (R08926, EC 1.1.1.122). Catalysed by D-threo-aldose 1-dehydrogenase: J0916_16590.
* L-Fucono-1,5-lactone <=> L-Fuconate. L-Fucono-1,5-lactone + H2O <=> L-Fuconate (R10689, EC 3.1.1.120). Catalysed by L-fucono-1,5-lactonase: J0916_16595.
* L-Fuconate <=> 2-Dehydro-3-deoxy-L-fuconate. L-Fuconate <=> 2-Dehydro-3-deoxy-L-fuconate + H2O (R03688, EC 4.2.1.68). Catalysed by L-fuconate dehydratase: J0916_16575.
* 3,3'-Bipyridine-2,2',5,5',6,6'-hexol <=> Blue pigment. 3,3'-Bipyridine-2,2',5,5',6,6'-hexol + NAD+ <=> Blue pigment + NADH + H+ (R10131, EC 1.1.1.328). Catalysed by nicotine blue oxidoreductase: J0916_06280.
* 3,3'-Bipyridine-2,2',5,5',6,6'-hexol <=> Blue pigment. 3,3'-Bipyridine-2,2',5,5',6,6'-hexol + NADP+ <=> Blue pigment + NADPH + H+ (R10132, EC 1.1.1.328). Catalysed by nicotine blue oxidoreductase: J0916_06280.
* Methanesulfonic acid <=> Sulfite. Methanesulfonic acid + Reduced FMN + Oxygen <=> FMN + Sulfite + H2O + Formaldehyde (R10206, EC 1.14.14.34, 1.14.14.5). Catalysed by FMN reductase: J0916_01645.
* 3,24-Dioxocholest-4-en-26-oyl-CoA <=> 3-Oxochol-4-en-24-oyl-CoA. 3,24-Dioxocholest-4-en-26-oyl-CoA + CoA <=> 3-Oxochol-4-en-24-oyl-CoA + Propanoyl-CoA (R13467, EC 2.3.1.16). Catalysed by acetyl-CoA acyltransferase: J0916_04940, J0916_10405.
* 3,22-Dioxochol-4-en-24-oyl-CoA <=> 3-Oxopregnene-20-carboxyl-CoA. 3,22-Dioxochol-4-en-24-oyl-CoA + CoA <=> 3-Oxopregnene-20-carboxyl-CoA + Acetyl-CoA (R13471, EC 2.3.1.16). Catalysed by acetyl-CoA acyltransferase: J0916_04940, J0916_10405.
* 17-Hydroxy-3-oxo-4-pregnene-20-carboxyl-CoA <=> Androstenedione. 17-Hydroxy-3-oxo-4-pregnene-20-carboxyl-CoA <=> Androstenedione + Propanoyl-CoA (R13474, EC 4.1.3.-). Catalysed by 17-hydroxy-3-oxo-4-pregnene-20-carboxyl-CoA lyase: J0916_01505.
* 3-[(3aS,4S,5R,7aS)-5-Hydroxy-7a-methyl-1-oxooctahydro-1H-inden-4-yl]-3-oxopropanoyl-CoA <=> (3aS,4S,5R,7aS)-5-Hydroxy-7a-methyl-1-oxooctahydro-1H-indene-4-carboxyl-CoA + Acetyl-CoA. 3-[(3aS,4S,5R,7aS)-5-Hydroxy-7a-methyl-1-oxooctahydro-1H-inden-4-yl]-3-oxopropanoyl-CoA + CoA <=> (3aS,4S,5R,7aS)-5-Hydroxy-7a-methyl-1-oxooctahydro-1H-indene-4-carboxyl-CoA + Acetyl-CoA (R13479, EC 2.3.1.16). Catalysed by acetyl-CoA acyltransferase: J0916_04940, J0916_10405.
* 9-Carboxy-6-methyl-3,7-dioxononanoyl-CoA <=> 7-Carboxy-4-methyl-5-oxoheptanoyl-CoA. 9-Carboxy-6-methyl-3,7-dioxononanoyl-CoA + CoA <=> 7-Carboxy-4-methyl-5-oxoheptanoyl-CoA + Acetyl-CoA (R13483, EC 2.3.1.16). Catalysed by acetyl-CoA acyltransferase: J0916_04940, J0916_10405.

Modules complete in this genome
* Pentose phosphate pathway (Pentose phosphate cycle) (M00004)
* Pentose phosphate pathway, oxidative phase, glucose-6P => ribulose-5P (M00006)
* Pentose phosphate pathway, non-oxidative phase, fructose-6P => ribose-5P (M00007)
* Phosphate acetyltransferase-acetate kinase pathway, acetyl-CoA => acetate (M00579)
* CAM (Crassulacean acid metabolism), dark (M00168)
* Methylcitrate cycle (M00982)

Related pathways
* Glycolysis / Gluconeogenesis; Citrate cycle (TCA cycle); Pentose phosphate pathway; Fructose and mannose metabolism; Ascorbate and aldarate metabolism; Purine metabolism; Glycine, serine and threonine metabolism; Lysine biosynthesis; Lysine degradation; Tyrosine metabolism; Phenylalanine metabolism; Benzoate degradation; Inositol phosphate metabolism; Pyruvate metabolism; Chloroalkane and chloroalkene degradation; Glyoxylate and dicarboxylate metabolism; Nitrotoluene degradation; Methane metabolism; Vitamin B6 metabolism; Nicotinate and nicotinamide metabolism; Pinene, camphor and geraniol degradation; Nitrogen metabolism; Sulfur metabolism
